One subsystem of blankName (saracardoso/Metabolic_Models), a genome-scale metabolic model of Homo sapiens: 4034 reactions and 586 genes (part 10 of 23).

1388. MAR09601
   beta-alanine [extracellular] + chloride [extracellular] + 2 Na+ [extracellular] => beta-alanine [cytosol] + chloride [cytosol] + 2 Na+ [cytosol]
   Genes: SLC6A6 or SLC6A9 or SLC6A14 Closed in the default model.

1389. MAR07736
   ATP [cytosol] + 3 beta-alanine [cytosol] + H2O [cytosol] => ADP [cytosol] + 3 beta-alanine [extracellular] + H+ [cytosol] + Pi [cytosol]
   Genes: SLC32A1
   MetaNetX MNXR96211

1390. MAR04952
   beta-alanine [extracellular] => beta-alanine [cytosol]
   Evidence: PMID 10721894, 11787643, 12269802, 12504794, 16955229, 17401668, 18599538, 3132542, 487087, 551321, 6418146, 7731061, 8010975, 8382624, 8654117, 8899554, 911815, 917262
   MetaNetX MNXR95682 Closed in the default model.

1391. MAR04953
   beta-alanine [cytosol] => beta-alanine [mitochondria]
   Evidence: PMID 10721894, 11787643, 12269802, 12504794, 16955229, 17401668, 18599538, 3132542, 487087, 551321, 6418146, 7731061, 8010975, 8382624, 8654117, 8899554, 911815, 917262
   MetaNetX MNXR95682 Closed in the default model.

1392. B-Alanine Secretion via Secretory Vesicle (ATP Driven), EC 2.3.1.65
   ATP [cytosol] + beta-alanine [cytosol] + H2O [cytosol] => ADP [cytosol] + beta-alanine [extracellular] + H+ [cytosol] + Pi [cytosol]
   Genes: SLC32A1
   Evidence: PMID 12750892, 15383652
   MetaNetX MNXR96211 Closed in the default model.

1393. MAR09602
   beta-alanine [extracellular] + 2 chloride [extracellular] + 3 Na+ [extracellular] => beta-alanine [cytosol] + 2 chloride [cytosol] + 3 Na+ [cytosol]
   Genes: SLC6A12 Closed in the default model.

1394. Transport of Beta Alanine by Pat1 in Renal And Intestinal Cells
   beta-alanine [extracellular] + H+ [extracellular] => beta-alanine [cytosol] + H+ [cytosol]
   Genes: SLC36A1
   Evidence: PMID 17123464, 18400692, 11390972, 15345686, 18195088
   Rhea 29461, 29459; MetaNetX MNXR96212 Closed in the default model.

1395. MAR09603
   betaine [extracellular] + 2 chloride [extracellular] + 3 Na+ [extracellular] => betaine [cytosol] + 2 chloride [cytosol] + 3 Na+ [cytosol]
   Genes: SLC6A12 Closed in the default model.

1396. MAR09604
   4-aminobutyrate [extracellular] + 2 chloride [extracellular] + 3 Na+ [extracellular] => 4-aminobutyrate [cytosol] + 2 chloride [cytosol] + 3 Na+ [cytosol]
   Genes: SLC6A12

1397. MAR07738
   3 4-aminobutyrate [cytosol] + ATP [cytosol] + H2O [cytosol] => 3 4-aminobutyrate [extracellular] + ADP [cytosol] + H+ [cytosol] + Pi [cytosol]
   Genes: SLC32A1
   MetaNetX MNXR99916 Closed in the default model.

1398. MAR04691
   4-aminobutyrate [extracellular] + 2 Na+ [extracellular] => 4-aminobutyrate [cytosol] + 2 Na+ [cytosol]
   Genes: SLC6A13 or SLC6A12 or SLC6A11 or SLC6A1 Closed in the default model.

1399. MAR04692
   4-aminobutyrate [cytosol] <=> 4-aminobutyrate [mitochondria]
   MetaNetX MNXR94993

1400. GABA Secretion via Secretory Vesicle (ATP Driven)
   4-aminobutyrate [cytosol] + ATP [cytosol] + H2O [cytosol] => 4-aminobutyrate [extracellular] + ADP [cytosol] + H+ [cytosol] + Pi [cytosol]
   Genes: SLC32A1
   Evidence: PMID 12750892, 15383652
   MetaNetX MNXR99916 Closed in the default model.

1401. MAR08354
   4-aminobutyrate [extracellular] + H+ [extracellular] => 4-aminobutyrate [cytosol] + H+ [cytosol]
   Genes: SLC36A1
   MetaNetX MNXR94994 Closed in the default model.

1402. MAR09613
   4-aminobutyrate [extracellular] + chloride [extracellular] + 2 Na+ [extracellular] => 4-aminobutyrate [cytosol] + chloride [cytosol] + 2 Na+ [cytosol]
   Genes: SLC6A13 or SLC6A11 or SLC6A1 Closed in the default model.

1403. GABA Transport by Bgt
   4-aminobutyrate [extracellular] + chloride [extracellular] + Na+ [extracellular] => 4-aminobutyrate [cytosol] + chloride [cytosol] + Na+ [cytosol]
   Genes: SLC6A12 Closed in the default model.

1404. MAR09620
   chloride [extracellular] + choline [extracellular] + Na+ [extracellular] => chloride [cytosol] + choline [cytosol] + Na+ [cytosol]
   Genes: SLC5A7 Closed in the default model.

1405. MAR04954
   choline [cytosol] <=> choline [extracellular]
   Genes: SLC44A1 or SLC22A2 or SLC44A2 or SLC44A5 or SLC44A3 or SLC22A1 or SLC22A5 or SLC44A4
   Evidence: PMID 16636297, 18632827, 8707261
   Rhea 32754, 32751; MetaNetX MNXR96693

1406. MAR07734
   choline [extracellular] + Na+ [extracellular] => choline [cytosol] + Na+ [cytosol]
   Genes: SLC5A7
   MetaNetX MNXR96707 Closed in the default model.

1407. MAR08657
   choline [cytosol] => choline [mitochondria]
   Rhea 32754, 32751; MetaNetX MNXR96694 Closed in the default model.

1408. MAR08361
   choline [cytosol] => choline [nucleus]
   Rhea 32754, 32751; MetaNetX MNXR96693 Closed in the default model.

1409. MAR08524
   choline [cytosol] => choline [Golgi apparatus]
   Rhea 32754, 32751; MetaNetX MNXR96693 Closed in the default model.

1410. MAR08526
   choline [cytosol] => choline [endoplasmic reticulum]
   Rhea 32754, 32751; MetaNetX MNXR96693 Closed in the default model.

1411. Chloride Transport via Hydroxide Antiport (2:1), EC 2.7.3.2
   2 chloride [extracellular] + H2O [cytosol] => 2 chloride [cytosol] + H2O [extracellular]
   Genes: SLC26A6
   Evidence: PMID 12759755
   MetaNetX MNXR96768

1412. Neurotransmitter:Sodium Symporter (Nss) Tcdb:2.A.22.3.3, EC 2.3.1.86
   chloride [extracellular] + Na+ [extracellular] + taurine [extracellular] => chloride [cytosol] + Na+ [cytosol] + taurine [cytosol]
   Genes: SLC6A6
   Evidence: PMID 12719981

1413. MAR04986
   taurine [cytosol] <=> taurine [peroxisome]
   Genes: SLC6A6
   MetaNetX MNXR104733

1414. MAR05452
   Na+ [cytosol] + taurine [cytosol] <=> Na+ [peroxisome] + taurine [peroxisome]
   Genes: SLC6A6
   MetaNetX MNXR104735

1415. Secretion of Taurine
   taurine [cytosol] => taurine [extracellular]
   Evidence: PMID 14992263
   MetaNetX MNXR104733

1416. MAR05451
   2 Na+ [extracellular] + taurine [extracellular] => 2 Na+ [cytosol] + taurine [cytosol]
   Genes: SLC6A6

1417. Transport of Taurine by Pat1
   H+ [extracellular] + taurine [extracellular] => H+ [cytosol] + taurine [cytosol]
   Genes: SLC36A1
   Evidence: PMID 19074966, 18195088, 18400692, 15345686, 17123464, 11416204
   MetaNetX MNXR104731 Closed in the default model.

1418. Transport of Guanidinoacetic Acid
   chloride [extracellular] + 2 Na+ [extracellular] + guanidinoacetate [extracellular] => chloride [cytosol] + guanidinoacetate [cytosol] + 2 Na+ [cytosol] Closed in the default model.

1419. Transport of Guanidinoacetic Acid
   guanidinoacetate [extracellular] <=> guanidinoacetate [cytosol]

1420. Transport of 3-Ureidopropionate
   chloride [extracellular] + 2 Na+ [extracellular] + 3-ureidopropionate [extracellular] => 3-ureidopropionate [cytosol] + chloride [cytosol] + 2 Na+ [cytosol] Closed in the default model.

1421. Transport by Oat1/Oat3 into Extracellular Space
   AKG [cytosol] + 5-hydroxytryptophol [extracellular] <=> 5-hydroxytryptophol [cytosol] + AKG [extracellular]
   Genes: SLC22A8 or SLC22A6
   Evidence: PMID 14737013

1422. Transport of Glutarate, Extracellular, Antiport
   AKG [extracellular] + Glutarate [cytosol] => AKG [cytosol] + Glutarate [extracellular]
   Genes: SLC22A8 Closed in the default model.

1423. MAR06053
   (R)-3-hydroxybutanoate [cytosol] + retinoate [extracellular] => (R)-3-hydroxybutanoate [extracellular] + retinoate [cytosol]
   Genes: SLC16A8 or SLC16A6 or SLC16A7 or SLC16A3 or SLC16A1 or SLC16A4 or SLC16A5
   Evidence: PMID 12739169
   MetaNetX MNXR106034 Closed in the default model.

1424. MAR05292
   acetate [cytosol] <=> acetate [mitochondria]
   Genes: SLC16A12 or SLC16A9 or SLC16A13
   Evidence: PMID 11004451, 911815
   Rhea 27817, 27814; MetaNetX MNXR95429

1425. MAR09679
   acetate [peroxisome] <=> acetate [cytosol]
   Rhea 27817, 27814

1426. MAR08496
   acetate [cytosol] <=> acetate [Golgi apparatus]
   Genes: SLC16A12 or SLC16A9 or SLC16A13
   Rhea 27817, 27814; MetaNetX MNXR95431

1427. Acetate Mitochondrial Transport via Proton Symport, EC 2.1.1.4
   acetate [cytosol] + H+ [cytosol] => acetate [mitochondria] + H+ [mitochondria]
   Evidence: PMID 10198029, 15755952
   MetaNetX MNXR95429 Closed in the default model.

1428. MAR06045
   (R)-3-hydroxybutanoate [cytosol] + propanoate [extracellular] => (R)-3-hydroxybutanoate [extracellular] + propanoate [cytosol]
   Genes: SLC16A8 or SLC16A6 or SLC16A7 or SLC16A3 or SLC16A1 or SLC16A4 or SLC16A5
   Evidence: PMID 12739169
   MetaNetX MNXR106026 Closed in the default model.

1429. Propionate Transport, Diffusion
   propanoate [extracellular] => propanoate [cytosol]
   Evidence: PMID 8135845
   MetaNetX MNXR103094 Closed in the default model.

1430. Propionate Transport by Smct1
   Na+ [extracellular] + propanoate [extracellular] => Na+ [cytosol] + propanoate [cytosol]
   Genes: SLC5A8 Closed in the default model.

1431. Pyruvate Transport by Smct1
   Na+ [extracellular] + pyruvate [extracellular] => Na+ [cytosol] + pyruvate [cytosol]
   Genes: SLC5A8 Closed in the default model.

1432. MAR04977
   acetoacetate [cytosol] + H+ [cytosol] => acetoacetate [mitochondria] + H+ [mitochondria]
   Genes: SLC16A1
   Evidence: PMID 12739169, 18305372
   MetaNetX MNXR95207 Closed in the default model.

1433. Acetoacetate Intracellular Transport Unknown Mechanism, EC 2.3.1.16
   acetoacetate [cytosol] <=> acetoacetate [peroxisome]
   Rhea 29754, 29751; MetaNetX MNXR95208

1434. MAR05016
   (R)-3-hydroxybutanoate [cytosol] + H+ [cytosol] => (R)-3-hydroxybutanoate [mitochondria] + H+ [mitochondria]
   Genes: SLC16A1
   Evidence: PMID 12739169, 18305372
   MetaNetX MNXR96249

1435. MAR05015
   (R)-3-hydroxybutanoate [mitochondria] + H+ [inner mitochondria] => (R)-3-hydroxybutanoate [cytosol] + H+ [mitochondria]
   MetaNetX MNXR96249 Closed in the default model.

1436. Transport of L-2-Aminoadipate
   L-2-aminoadipate [extracellular] <=> L-2-aminoadipate [cytosol]

1437. MAR05442
   ATP [cytosol] + GSH [cytosol] + H2O [cytosol] => ADP [cytosol] + GSH [extracellular] + H+ [cytosol] + Pi [cytosol]
   Genes: ABCC5
   Rhea 29788, 29787; MetaNetX MNXR100447 Closed in the default model.

1438. MAR06236
   GSH [cytosol] + HCO3- [cytosol] + prostaglandin F2alpha [extracellular] => GSH [extracellular] + HCO3- [extracellular] + prostaglandin F2alpha [cytosol]
   Genes: SLCO2A1
   Evidence: PMID 11076394, 11076396, 14579113
   MetaNetX MNXR106228 Closed in the default model.

1439. MAR04940
   GSH [cytosol] + Pi [mitochondria] => GSH [mitochondria] + Pi [cytosol]
   Genes: SLC25A10
   Evidence: PMID 15845418, 16600197, 9639574
   MetaNetX MNXR105402 Closed in the default model.

1440. MAR09014
   GSH [cytosol] => GSH [peroxisome]

1441. MAR01035
   GSH [cytosol] <=> GSH [endoplasmic reticulum]
   MetaNetX MNXR100449

1442. Utilized Transport, EC 1.8.1.9
   GSH [cytosol] => GSH [extracellular]
   Evidence: PMID 15845416
   MetaNetX MNXR100449 Closed in the default model.

1443. MAR08660
   cholate [extracellular] + 2 Na+ [extracellular] => cholate [cytosol] + 2 Na+ [cytosol]
   Genes: SLC10A1 or SLC10A2
   MetaNetX MNXR96696 Closed in the default model.

1444. MAR01666, EC 6.2.1.7
   cholate [mitochondria] => cholate [cytosol]
   Genes: SLC27A5 or SLC27A2
   Evidence: PMID 12543708
   MetaNetX MNXR125298

1445. MAR01679
   5beta-cholestane-3alpha,7alpha-diol [cytosol] => 5beta-cholestane-3alpha,7alpha-diol [mitochondria]
   Evidence: PMID 12543708
   MetaNetX MNXR105426, MNXR125301 Closed in the default model.

1446. MAR01694, EC 2.3.1.176, 2.3.1.16
   3alpha,7alpha-dihydroxy-5beta-cholestanate [cytosol] => 3alpha,7alpha-dihydroxy-5beta-cholestanate [mitochondria]
   Genes: ACAA1 or HADHB or MYO5B or ACAA2
   Evidence: PMID 12543708
   MetaNetX MNXR125300 Closed in the default model.

1447. Lipid, Flip-Flop Intracellular Transport, EC 4.1.1.34
   3alpha,7alpha-dihydroxy-5beta-cholestanate [mitochondria] => 3alpha,7alpha-dihydroxy-5beta-cholestanate [peroxisome]
   Evidence: PMID 12840657
   MetaNetX MNXR97377 Closed in the default model.

1448. MAR01695
   3alpha,7alpha-dihydroxy-5beta-cholestanate [cytosol] => 3alpha,7alpha-dihydroxy-5beta-cholestanate [endoplasmic reticulum]
   Evidence: PMID 12543708
   MetaNetX MNXR97377 Closed in the default model.

1449. MAR01696
   3alpha,7alpha-dihydroxy-5beta-cholestanate [cytosol] + ATP [cytosol] + H2O [cytosol] => 3alpha,7alpha-dihydroxy-5beta-cholestanate [peroxisome] + ADP [cytosol] + H+ [cytosol] + Pi [cytosol]
   Genes: ABCD3
   Evidence: PMID 17173541
   MetaNetX MNXR106327 Closed in the default model.

1450. MAR01701
   25(R)DHCA-CoA [cytosol] <=> 25(R)DHCA-CoA [peroxisome]
   Evidence: PMID 12543708
   MetaNetX MNXR105428, MNXR125299

1451. MAR01702
   25(R)DHCA-CoA [endoplasmic reticulum] + 2 ATP [endoplasmic reticulum] + 2 H2O [endoplasmic reticulum] => 25(R)DHCA-CoA [peroxisome] + 2 ADP [endoplasmic reticulum] + 2 H+ [endoplasmic reticulum] + 2 Pi [endoplasmic reticulum]
   Evidence: PMID 12543708, 17034878
   MetaNetX MNXR105423 Closed in the default model.

1452. MAR01717
   chenodeoxycholoyl-CoA [cytosol] <=> chenodeoxycholoyl-CoA [peroxisome]
   Evidence: PMID 10884298, 6469982
   MetaNetX MNXR105425

1453. MAR01725
   chenodeoxycholoyl-CoA [cytosol] => chenodeoxycholoyl-CoA [endoplasmic reticulum]
   Evidence: PMID 10884298, 6469982
   MetaNetX MNXR105425 Closed in the default model.

1454. MAR01744
   5beta-cholestan-3alpha,7alpha,12alpha,24(S)-tetrol [cytosol] => 5beta-cholestan-3alpha,7alpha,12alpha,24(S)-tetrol [mitochondria]
   Evidence: PMID 12543708
   MetaNetX MNXR125307 Closed in the default model.

1455. MAR01745
   5beta-cholestan-3alpha,7alpha,24(S)-triol [cytosol] => 5beta-cholestan-3alpha,7alpha,24(S)-triol [mitochondria]
   Evidence: PMID 12543708
   MetaNetX MNXR125302 Closed in the default model.

1456. MAR01752
   tetraHCA [mitochondria] => tetraHCA [cytosol]
   Evidence: PMID 12543708
   MetaNetX MNXR125303 Closed in the default model.

1457. MAR01753
   3,7,24THCA [mitochondria] => 3,7,24THCA [cytosol]
   Evidence: PMID 12543708
   MetaNetX MNXR125308 Closed in the default model.

1458. MAR01758
   25(R)TetraHCA-CoA [cytosol] => 25(R)TetraHCA-CoA [peroxisome]
   Evidence: PMID 12543708
   MetaNetX MNXR125305 Closed in the default model.

1459. MAR01759
   3,7,24THCA-CoA [cytosol] => 3,7,24THCA-CoA [peroxisome]
   Evidence: PMID 12543708
   MetaNetX MNXR125304 Closed in the default model.

1460. MAR01764
   27-hydroxycholesterol [cytosol] => 27-hydroxycholesterol [mitochondria] Closed in the default model.

1461. MAR01772
   5beta-cholestane-3alpha,7alpha,12alpha,26-tetrol [cytosol] => 5beta-cholestane-3alpha,7alpha,12alpha,26-tetrol [mitochondria]
   Evidence: PMID 12543708
   MetaNetX MNXR125311 Closed in the default model.

1462. MAR01774
   5beta-cholestane-3alpha,7alpha,26-triol [cytosol] => 5beta-cholestane-3alpha,7alpha,26-triol [mitochondria]
   Evidence: PMID 12543708
   MetaNetX MNXR105426, MNXR125310 Closed in the default model.

1463. MAR01854
   chenodiol [cytosol] => chenodiol [endoplasmic reticulum]
   Evidence: PMID 15975683
   MetaNetX MNXR105415 Closed in the default model.

1464. MAR01857
   2 ATP [peroxisome] + 2 H2O [peroxisome] + taurocholate [peroxisome] => 2 ADP [peroxisome] + 2 H+ [peroxisome] + 2 Pi [peroxisome] + taurocholate [extracellular]
   Evidence: PMID 12663868, 14716480, 15209530, 15297262, 1599411, 17416343, 9068608
   MetaNetX MNXR104744

1465. MAR01855
   Na+ [extracellular] + taurocholate [extracellular] => Na+ [cytosol] + taurocholate [cytosol]
   Genes: SLC10A1
   Evidence: PMID 6469982 Closed in the default model.

1466. Bile Acid Intracellular Transport, EC 6.2.1.5
   taurocholate [extracellular] => taurocholate [cytosol]
   MetaNetX MNXR104745 Closed in the default model.

1467. Bile Acid Transport by ABCa8
   ATP [cytosol] + H2O [cytosol] + taurocholate [extracellular] => ADP [cytosol] + H+ [cytosol] + Pi [cytosol] + taurocholate [cytosol]
   Genes: ABCA8
   Rhea 65965, 65964 Closed in the default model.

1468. MAR01861
   2 ATP [peroxisome] + 2 H2O [peroxisome] + taurochenodeoxycholate [peroxisome] => 2 ADP [peroxisome] + 2 H+ [peroxisome] + 2 Pi [peroxisome] + taurochenodeoxycholate [extracellular]
   Evidence: PMID 15297262, 17416343
   MetaNetX MNXR105431

1469. Bile Acid Intracellular Transport, EC 4.2.1.17
   taurochenodeoxycholate [extracellular] => taurochenodeoxycholate [cytosol]
   MetaNetX MNXR104750 Closed in the default model.

1470. MAR04271, EC 1.6.1.1, 1.6.1.2
   NADH [mitochondria] + NADP+ [mitochondria] + H+ [inner mitochondria] => H+ [mitochondria] + NAD+ [mitochondria] + NADPH [mitochondria]
   Genes: NNT
   Evidence: PMID 10216162, 12223207
   Rhea 47994, 47992; KEGG R00112; MetaNetX MNXR101898, MNXR104804

1471. MAR00004
   1-acylglycerol-chylomicron pool [extracellular] => 1-acylglycerol-chylomicron pool [cytosol] Closed in the default model.

1472. MAR00015
   NEFA blood pool in => 0.0048 (10Z)-heptadecenoic acid + 0.0016 (11Z,14Z)-eicosadienoic acid + 0.0016 (11Z,14Z,17Z)-eicosatrienoic acid + 0.0001 (13Z)-eicosenoic acid + 0.0001 (13Z)-octadecenoic acid + 0.0001 (13Z,16Z)-docosadienoic acid + 0.0001 (4Z,7Z,10Z,13Z,16Z)-DPA + 0.0001 (6Z,9Z)-octadecadienoic acid + 0.0001 (6Z,9Z,12Z,15Z,18Z)-TPA + 0.0001 (6Z,9Z,12Z,15Z,18Z,21Z)-THA + 0.0001 (7Z)-octadecenoic acid + 0.0001 (7Z)-tetradecenoic acid + 0.0001 (9E)-tetradecenoic acid + 0.0001 (9Z,12Z,15Z,18Z)-TTA + 0.0001 (9Z,12Z,15Z,18Z,21Z)-TPA + 0.0001 10,13,16,19-docosatetraenoic acid + 0.0001 10,13,16-docosatriynoic acid + 0.0001 12,15,18,21-tetracosatetraenoic acid + 0.0001 13,16,19-docosatrienoic acid + 0.0001 7-palmitoleic acid + 0.0001 8,11-eicosadienoic acid + 0.0001 9-eicosenoic acid + 0.0001 9-heptadecylenic acid + 0.0017 adrenic acid + 0.0137 arachidonate + 0.0007 behenic acid + 0.0005 cerotic acid + 0.0001 cis-cetoleic acid + 0.0002 cis-erucic acid + 0.0001 cis-gondoic acid + 0.0001 cis-vaccenic acid + 0.0046 DHA + 0.0025 dihomo-gamma-linolenate + 0.0019 DPA + 0.0011 eicosanoate + 0.0001 elaidate + 0.002 EPA + 0.0048 gamma-linolenate + 0.0001 henicosanoic acid + 0.0034 lauric acid + 0.0012 lignocerate + 0.071 linoleate + 0.0005 linolenate + 0.0056 margaric acid + 0.0005 mead acid + 0.0283 myristic acid + 0.0003 nervonic acid + 0.0001 nonadecylic acid + 0.3746 oleate + 0.0001 omega-3-arachidonic acid + 0.2949 palmitate + 0.0686 palmitolate + 0.003 pentadecylic acid + 0.0001 physeteric acid + 0.1031 stearate + 0.0001 stearidonic acid + 0.0002 tricosanoic acid + 0.0001 tridecylic acid + 0.0001 ximenic acid  (extracellular) Closed in the default model.

1473. MAR00240
   (10Z)-heptadecenoic acid [extracellular] => (10Z)-heptadecenoic acid [cytosol]
   Genes: SLC27A6 or FABP3 or SLC27A1 or CD36 or SLC27A3 or FABP2 or FABP1 or FABP7 or FABP5 or SLC27A4 or FABP6 or FABP4 or FABP12 or FABP9

1474. MAR00243
   (10Z)-heptadecenoic acid [cytosol] + ATP [cytosol] + H2O [cytosol] => (10Z)-heptadecenoic acid [extracellular] + ADP [cytosol] + H+ [cytosol] + Pi [cytosol]
   Genes: ABCA1 Closed in the default model.

1475. MAR00428
   (11Z,14Z)-eicosadienoic acid [extracellular] => (11Z,14Z)-eicosadienoic acid [cytosol]
   Genes: SLC27A6 or FABP3 or SLC27A1 or CD36 or SLC27A3 or FABP2 or FABP1 or FABP7 or FABP5 or SLC27A4 or FABP6 or FABP4 or FABP12 or FABP9

1476. MAR00431
   (11Z,14Z)-eicosadienoic acid [cytosol] + ATP [cytosol] + H2O [cytosol] => (11Z,14Z)-eicosadienoic acid [extracellular] + ADP [cytosol] + H+ [cytosol] + Pi [cytosol]
   Genes: ABCA1 Closed in the default model.

1477. MAR00380
   (11Z,14Z,17Z)-eicosatrienoic acid [extracellular] => (11Z,14Z,17Z)-eicosatrienoic acid [cytosol]
   Genes: SLC27A6 or FABP3 or SLC27A1 or CD36 or SLC27A3 or FABP2 or FABP1 or FABP7 or FABP5 or SLC27A4 or FABP6 or FABP4 or FABP12 or FABP9

1478. MAR00383
   (11Z,14Z,17Z)-eicosatrienoic acid [cytosol] + ATP [cytosol] + H2O [cytosol] => (11Z,14Z,17Z)-eicosatrienoic acid [extracellular] + ADP [cytosol] + H+ [cytosol] + Pi [cytosol]
   Genes: ABCA1 Closed in the default model.

1479. MAR00288
   (13Z)-eicosenoic acid [extracellular] => (13Z)-eicosenoic acid [cytosol]
   Genes: SLC27A6 or FABP3 or SLC27A1 or CD36 or SLC27A3 or FABP2 or FABP1 or FABP7 or FABP5 or SLC27A4 or FABP6 or FABP4 or FABP12 or FABP9

1480. MAR00291
   (13Z)-eicosenoic acid [cytosol] + ATP [cytosol] + H2O [cytosol] => (13Z)-eicosenoic acid [extracellular] + ADP [cytosol] + H+ [cytosol] + Pi [cytosol]
   Genes: ABCA1 Closed in the default model.

1481. MAR00254
   (13Z)-octadecenoic acid [extracellular] => (13Z)-octadecenoic acid [cytosol]
   Genes: SLC27A6 or FABP3 or SLC27A1 or CD36 or SLC27A3 or FABP2 or FABP1 or FABP7 or FABP5 or SLC27A4 or FABP6 or FABP4 or FABP12 or FABP9 Closed in the default model.

1482. MAR00257
   (13Z)-octadecenoic acid [cytosol] + ATP [cytosol] + H2O [cytosol] => (13Z)-octadecenoic acid [extracellular] + ADP [cytosol] + H+ [cytosol] + Pi [cytosol]
   Genes: ABCA1 Closed in the default model.

1483. MAR00432
   (13Z,16Z)-docosadienoic acid [extracellular] => (13Z,16Z)-docosadienoic acid [cytosol]
   Genes: SLC27A6 or FABP3 or SLC27A1 or CD36 or SLC27A3 or FABP2 or FABP1 or FABP7 or FABP5 or SLC27A4 or FABP6 or FABP4 or FABP12 or FABP9 Closed in the default model.

1484. MAR00435
   (13Z,16Z)-docosadienoic acid [cytosol] + ATP [cytosol] + H2O [cytosol] => (13Z,16Z)-docosadienoic acid [extracellular] + ADP [cytosol] + H+ [cytosol] + Pi [cytosol]
   Genes: ABCA1 Closed in the default model.

1485. MAR00424
   (4Z,7Z,10Z,13Z,16Z)-DPA [extracellular] => (4Z,7Z,10Z,13Z,16Z)-DPA [cytosol]
   Genes: SLC27A6 or FABP3 or SLC27A1 or CD36 or SLC27A3 or FABP2 or FABP1 or FABP7 or FABP5 or SLC27A4 or FABP6 or FABP4 or FABP12 or FABP9 Closed in the default model.

1486. MAR00427
   (4Z,7Z,10Z,13Z,16Z)-DPA [cytosol] + ATP [cytosol] + H2O [cytosol] => (4Z,7Z,10Z,13Z,16Z)-DPA [extracellular] + ADP [cytosol] + H+ [cytosol] + Pi [cytosol]
   Genes: ABCA1 Closed in the default model.

1487. MAR00274
   (6Z,9Z)-octadecadienoic acid [extracellular] => (6Z,9Z)-octadecadienoic acid [cytosol]
   Genes: SLC27A6 or FABP3 or SLC27A1 or CD36 or SLC27A3 or FABP2 or FABP1 or FABP7 or FABP5 or SLC27A4 or FABP6 or FABP4 or FABP12 or FABP9 Closed in the default model.

1488. MAR00277
   (6Z,9Z)-octadecadienoic acid [cytosol] + ATP [cytosol] + H2O [cytosol] => (6Z,9Z)-octadecadienoic acid [extracellular] + ADP [cytosol] + H+ [cytosol] + Pi [cytosol]
   Genes: ABCA1 Closed in the default model.

1489. MAR00420
   (6Z,9Z,12Z,15Z,18Z)-TPA [extracellular] => (6Z,9Z,12Z,15Z,18Z)-TPA [cytosol]
   Genes: SLC27A6 or FABP3 or SLC27A1 or CD36 or SLC27A3 or FABP2 or FABP1 or FABP7 or FABP5 or SLC27A4 or FABP6 or FABP4 or FABP12 or FABP9

1490. MAR00423
   (6Z,9Z,12Z,15Z,18Z)-TPA [cytosol] + ATP [cytosol] + H2O [cytosol] => (6Z,9Z,12Z,15Z,18Z)-TPA [extracellular] + ADP [cytosol] + H+ [cytosol] + Pi [cytosol]
   Genes: ABCA1 Closed in the default model.

1491. MAR00372
   (6Z,9Z,12Z,15Z,18Z,21Z)-THA [extracellular] => (6Z,9Z,12Z,15Z,18Z,21Z)-THA [cytosol]
   Genes: SLC27A6 or FABP3 or SLC27A1 or CD36 or SLC27A3 or FABP2 or FABP1 or FABP7 or FABP5 or SLC27A4 or FABP6 or FABP4 or FABP12 or FABP9

1492. MAR00375
   (6Z,9Z,12Z,15Z,18Z,21Z)-THA [cytosol] + ATP [cytosol] + H2O [cytosol] => (6Z,9Z,12Z,15Z,18Z,21Z)-THA [extracellular] + ADP [cytosol] + H+ [cytosol] + Pi [cytosol]
   Genes: ABCA1 Closed in the default model.

1493. MAR00270
   (7Z)-octadecenoic acid [extracellular] => (7Z)-octadecenoic acid [cytosol]
   Genes: SLC27A6 or FABP3 or SLC27A1 or CD36 or SLC27A3 or FABP2 or FABP1 or FABP7 or FABP5 or SLC27A4 or FABP6 or FABP4 or FABP12 or FABP9 Closed in the default model.

1494. MAR00273
   (7Z)-octadecenoic acid [cytosol] + ATP [cytosol] + H2O [cytosol] => (7Z)-octadecenoic acid [extracellular] + ADP [cytosol] + H+ [cytosol] + Pi [cytosol]
   Genes: ABCA1 Closed in the default model.

1495. MAR00203
   (7Z)-tetradecenoic acid [extracellular] => (7Z)-tetradecenoic acid [cytosol]
   Genes: SLC27A6 or FABP3 or SLC27A1 or CD36 or SLC27A3 or FABP2 or FABP1 or FABP7 or FABP5 or SLC27A4 or FABP6 or FABP4 or FABP12 or FABP9 Closed in the default model.

1496. MAR00207
   (7Z)-tetradecenoic acid [cytosol] + ATP [cytosol] + H2O [cytosol] => (7Z)-tetradecenoic acid [extracellular] + ADP [cytosol] + H+ [cytosol] + Pi [cytosol]
   Genes: ABCA1 Closed in the default model.

1497. MAR00199
   (9E)-tetradecenoic acid [extracellular] => (9E)-tetradecenoic acid [cytosol]
   Genes: SLC27A6 or FABP3 or SLC27A1 or CD36 or SLC27A3 or FABP2 or FABP1 or FABP7 or FABP5 or SLC27A4 or FABP6 or FABP4 or FABP12 or FABP9 Closed in the default model.

1498. MAR00202
   (9E)-tetradecenoic acid [cytosol] + ATP [cytosol] + H2O [cytosol] => (9E)-tetradecenoic acid [extracellular] + ADP [cytosol] + H+ [cytosol] + Pi [cytosol]
   Genes: ABCA1 Closed in the default model.

1499. MAR00416
   (9Z,12Z,15Z,18Z)-TTA [extracellular] => (9Z,12Z,15Z,18Z)-TTA [cytosol]
   Genes: SLC27A6 or FABP3 or SLC27A1 or CD36 or SLC27A3 or FABP2 or FABP1 or FABP7 or FABP5 or SLC27A4 or FABP6 or FABP4 or FABP12 or FABP9

1500. MAR00419
   (9Z,12Z,15Z,18Z)-TTA [cytosol] + ATP [cytosol] + H2O [cytosol] => (9Z,12Z,15Z,18Z)-TTA [extracellular] + ADP [cytosol] + H+ [cytosol] + Pi [cytosol]
   Genes: ABCA1 Closed in the default model.

1501. MAR00368
   (9Z,12Z,15Z,18Z,21Z)-TPA [extracellular] => (9Z,12Z,15Z,18Z,21Z)-TPA [cytosol]
   Genes: SLC27A6 or FABP3 or SLC27A1 or CD36 or SLC27A3 or FABP2 or FABP1 or FABP7 or FABP5 or SLC27A4 or FABP6 or FABP4 or FABP12 or FABP9

1502. MAR00371
   (9Z,12Z,15Z,18Z,21Z)-TPA [cytosol] + ATP [cytosol] + H2O [cytosol] => (9Z,12Z,15Z,18Z,21Z)-TPA [extracellular] + ADP [cytosol] + H+ [cytosol] + Pi [cytosol]
   Genes: ABCA1 Closed in the default model.

1503. MAR00388
   10,13,16,19-docosatetraenoic acid [extracellular] => 10,13,16,19-docosatetraenoic acid [cytosol]
   Genes: SLC27A6 or FABP3 or SLC27A1 or CD36 or SLC27A3 or FABP2 or FABP1 or FABP7 or FABP5 or SLC27A4 or FABP6 or FABP4 or FABP12 or FABP9

1504. MAR00391
   10,13,16,19-docosatetraenoic acid [cytosol] + ATP [cytosol] + H2O [cytosol] => 10,13,16,19-docosatetraenoic acid [extracellular] + ADP [cytosol] + H+ [cytosol] + Pi [cytosol]
   Genes: ABCA1 Closed in the default model.

1505. MAR00436
   10,13,16-docosatriynoic acid [extracellular] => 10,13,16-docosatriynoic acid [cytosol]
   Genes: SLC27A6 or FABP3 or SLC27A1 or CD36 or SLC27A3 or FABP2 or FABP1 or FABP7 or FABP5 or SLC27A4 or FABP6 or FABP4 or FABP12 or FABP9 Closed in the default model.

1506. MAR00439
   10,13,16-docosatriynoic acid [cytosol] + ATP [cytosol] + H2O [cytosol] => 10,13,16-docosatriynoic acid [extracellular] + ADP [cytosol] + H+ [cytosol] + Pi [cytosol]
   Genes: ABCA1 Closed in the default model.

1507. MAR00392
   12,15,18,21-tetracosatetraenoic acid [extracellular] => 12,15,18,21-tetracosatetraenoic acid [cytosol]
   Genes: SLC27A6 or FABP3 or SLC27A1 or CD36 or SLC27A3 or FABP2 or FABP1 or FABP7 or FABP5 or SLC27A4 or FABP6 or FABP4 or FABP12 or FABP9 Closed in the default model.

1508. MAR00395
   12,15,18,21-tetracosatetraenoic acid [cytosol] + ATP [cytosol] + H2O [cytosol] => 12,15,18,21-tetracosatetraenoic acid [extracellular] + ADP [cytosol] + H+ [cytosol] + Pi [cytosol]
   Genes: ABCA1 Closed in the default model.

1509. MAR00384
   13,16,19-docosatrienoic acid [extracellular] => 13,16,19-docosatrienoic acid [cytosol]
   Genes: SLC27A6 or FABP3 or SLC27A1 or CD36 or SLC27A3 or FABP2 or FABP1 or FABP7 or FABP5 or SLC27A4 or FABP6 or FABP4 or FABP12 or FABP9 Closed in the default model.

1510. MAR00387
   13,16,19-docosatrienoic acid [cytosol] + ATP [cytosol] + H2O [cytosol] => 13,16,19-docosatrienoic acid [extracellular] + ADP [cytosol] + H+ [cytosol] + Pi [cytosol]
   Genes: ABCA1

1511. MAR00232
   7-palmitoleic acid [extracellular] => 7-palmitoleic acid [cytosol]
   Genes: SLC27A6 or FABP3 or SLC27A1 or CD36 or SLC27A3 or FABP2 or FABP1 or FABP7 or FABP5 or SLC27A4 or FABP6 or FABP4 or FABP12 or FABP9 Closed in the default model.

1512. MAR00235
   7-palmitoleic acid [cytosol] + ATP [cytosol] + H2O [cytosol] => 7-palmitoleic acid [extracellular] + ADP [cytosol] + H+ [cytosol] + Pi [cytosol]
   Genes: ABCA1 Closed in the default model.

1513. MAR00300
   8,11-eicosadienoic acid [extracellular] => 8,11-eicosadienoic acid [cytosol]
   Genes: SLC27A6 or FABP3 or SLC27A1 or CD36 or SLC27A3 or FABP2 or FABP1 or FABP7 or FABP5 or SLC27A4 or FABP6 or FABP4 or FABP12 or FABP9 Closed in the default model.

1514. MAR00303
   8,11-eicosadienoic acid [cytosol] + ATP [cytosol] + H2O [cytosol] => 8,11-eicosadienoic acid [extracellular] + ADP [cytosol] + H+ [cytosol] + Pi [cytosol]
   Genes: ABCA1 Closed in the default model.

1515. MAR00296
   9-eicosenoic acid [extracellular] => 9-eicosenoic acid [cytosol]
   Genes: SLC27A6 or FABP3 or SLC27A1 or CD36 or SLC27A3 or FABP2 or FABP1 or FABP7 or FABP5 or SLC27A4 or FABP6 or FABP4 or FABP12 or FABP9

1516. MAR00299
   9-eicosenoic acid [cytosol] + ATP [cytosol] + H2O [cytosol] => 9-eicosenoic acid [extracellular] + ADP [cytosol] + H+ [cytosol] + Pi [cytosol]
   Genes: ABCA1 Closed in the default model.

1517. MAR00244
   9-heptadecylenic acid [extracellular] => 9-heptadecylenic acid [cytosol]
   Genes: SLC27A6 or FABP3 or SLC27A1 or CD36 or SLC27A3 or FABP2 or FABP1 or FABP7 or FABP5 or SLC27A4 or FABP6 or FABP4 or FABP12 or FABP9 Closed in the default model.

1518. MAR00247
   9-heptadecylenic acid [cytosol] + ATP [cytosol] + H2O [cytosol] => 9-heptadecylenic acid [extracellular] + ADP [cytosol] + H+ [cytosol] + Pi [cytosol]
   Genes: ABCA1 Closed in the default model.

1519. MAR00412
   adrenic acid [extracellular] => adrenic acid [cytosol]
   Genes: SLC27A6 or FABP3 or SLC27A1 or CD36 or SLC27A3 or FABP2 or FABP1 or FABP7 or FABP5 or SLC27A4 or FABP6 or FABP4 or FABP12 or FABP9

1520. MAR00415
   adrenic acid [cytosol] + ATP [cytosol] + H2O [cytosol] => ADP [cytosol] + adrenic acid [extracellular] + H+ [cytosol] + Pi [cytosol]
   Genes: ABCA1 Closed in the default model.

1521. MAR08944, EC 6.2.1.-
   adrenic acid [extracellular] + Na+ [extracellular] => adrenic acid [cytosol] + Na+ [cytosol]
   Genes: SLC27A6 or SLC27A1 or SLC27A3 or SLC27A4
   MetaNetX MNXR99457 Closed in the default model.

1522. MAR00312
   behenic acid [extracellular] => behenic acid [cytosol]
   Genes: SLC27A6 or FABP3 or SLC27A1 or CD36 or SLC27A3 or FABP2 or FABP1 or FABP7 or FABP5 or SLC27A4 or FABP6 or FABP4 or FABP12 or FABP9

1523. MAR00317
   ATP [cytosol] + behenic acid [cytosol] + H2O [cytosol] => ADP [cytosol] + behenic acid [extracellular] + H+ [cytosol] + Pi [cytosol]
   Genes: ABCA1 Closed in the default model.

1524. MAR00340
   cerotic acid [extracellular] => cerotic acid [cytosol]
   Genes: SLC27A6 or FABP3 or SLC27A1 or CD36 or SLC27A3 or FABP2 or FABP1 or FABP7 or FABP5 or SLC27A4 or FABP6 or FABP4 or FABP12 or FABP9

1525. MAR00343
   ATP [cytosol] + cerotic acid [cytosol] + H2O [cytosol] => ADP [cytosol] + cerotic acid [extracellular] + H+ [cytosol] + Pi [cytosol]
   Genes: ABCA1 Closed in the default model.

1526. MAR00322
   cis-cetoleic acid [extracellular] => cis-cetoleic acid [cytosol]
   Genes: SLC27A6 or FABP3 or SLC27A1 or CD36 or SLC27A3 or FABP2 or FABP1 or FABP7 or FABP5 or SLC27A4 or FABP6 or FABP4 or FABP12 or FABP9 Closed in the default model.

1527. MAR00325
   ATP [cytosol] + cis-cetoleic acid [cytosol] + H2O [cytosol] => ADP [cytosol] + cis-cetoleic acid [extracellular] + H+ [cytosol] + Pi [cytosol]
   Genes: ABCA1

1528. MAR00318
   cis-erucic acid [extracellular] => cis-erucic acid [cytosol]
   Genes: SLC27A6 or FABP3 or SLC27A1 or CD36 or SLC27A3 or FABP2 or FABP1 or FABP7 or FABP5 or SLC27A4 or FABP6 or FABP4 or FABP12 or FABP9

1529. MAR00321
   ATP [cytosol] + cis-erucic acid [cytosol] + H2O [cytosol] => ADP [cytosol] + cis-erucic acid [extracellular] + H+ [cytosol] + Pi [cytosol]
   Genes: ABCA1 Closed in the default model.

1530. MAR00292
   cis-gondoic acid [extracellular] => cis-gondoic acid [cytosol]
   Genes: SLC27A6 or FABP3 or SLC27A1 or CD36 or SLC27A3 or FABP2 or FABP1 or FABP7 or FABP5 or SLC27A4 or FABP6 or FABP4 or FABP12 or FABP9

1531. MAR00295
   ATP [cytosol] + cis-gondoic acid [cytosol] + H2O [cytosol] => ADP [cytosol] + cis-gondoic acid [extracellular] + H+ [cytosol] + Pi [cytosol]
   Genes: ABCA1 Closed in the default model.

1532. Transport of 11-Cis-Eicosenoate, Active
   ATP [cytosol] + cis-gondoic acid [extracellular] + H2O [cytosol] => ADP [cytosol] + cis-gondoic acid [cytosol] + H+ [cytosol] + Pi [cytosol]
   Genes: SLC27A5 or SLC27A6 or SLC27A1 or SLC27A2 or SLC27A3 or SLC27A4
   Evidence: PMID 16868315, 17901542, 16357361, 17495600 Closed in the default model.

1533. MAR00258
   cis-vaccenic acid [extracellular] => cis-vaccenic acid [cytosol]
   Genes: SLC27A6 or FABP3 or SLC27A1 or CD36 or SLC27A3 or FABP2 or FABP1 or FABP7 or FABP5 or SLC27A4 or FABP6 or FABP4 or FABP12 or FABP9 Closed in the default model.

1534. MAR00261
   ATP [cytosol] + cis-vaccenic acid [cytosol] + H2O [cytosol] => ADP [cytosol] + cis-vaccenic acid [extracellular] + H+ [cytosol] + Pi [cytosol]
   Genes: ABCA1 Closed in the default model.

1535. MAR00376
   DHA [extracellular] => DHA [cytosol]
   Genes: SLC27A6 or FABP3 or SLC27A1 or CD36 or SLC27A3 or FABP2 or FABP1 or FABP7 or FABP5 or SLC27A4 or FABP6 or FABP4 or FABP12 or FABP9 Closed in the default model.

1536. MAR00379
   ATP [cytosol] + DHA [cytosol] + H2O [cytosol] => ADP [cytosol] + DHA [extracellular] + H+ [cytosol] + Pi [cytosol]
   Genes: ABCA1 Closed in the default model.

1537. MAR08945, EC 6.2.1.-
   DHA [extracellular] + Na+ [extracellular] => DHA [cytosol] + Na+ [cytosol]
   Genes: SLC27A6 or SLC27A1 or SLC27A3 or SLC27A4
   MetaNetX MNXR99458

1538. MAR00364
   DPA [extracellular] => DPA [cytosol]
   Genes: SLC27A6 or FABP3 or SLC27A1 or CD36 or SLC27A3 or FABP2 or FABP1 or FABP7 or FABP5 or SLC27A4 or FABP6 or FABP4 or FABP12 or FABP9

1539. MAR00367
   ATP [cytosol] + DPA [cytosol] + H2O [cytosol] => ADP [cytosol] + DPA [extracellular] + H+ [cytosol] + Pi [cytosol]
   Genes: ABCA1 Closed in the default model.

1540. MAR00282
   eicosanoate [extracellular] => eicosanoate [cytosol]
   Genes: SLC27A6 or FABP3 or SLC27A1 or CD36 or SLC27A3 or FABP2 or FABP1 or FABP7 or FABP5 or SLC27A4 or FABP6 or FABP4 or FABP12 or FABP9 Closed in the default model.

1541. MAR00287
   ATP [cytosol] + eicosanoate [cytosol] + H2O [cytosol] => ADP [cytosol] + eicosanoate [extracellular] + H+ [cytosol] + Pi [cytosol]
   Genes: ABCA1

1542. MAR08942, EC 6.2.1.-
   eicosanoate [extracellular] + Na+ [extracellular] => eicosanoate [cytosol] + Na+ [cytosol]
   Genes: SLC27A6 or SLC27A1 or SLC27A3 or SLC27A4
   MetaNetX MNXR99455 Closed in the default model.

1543. Uptake of Arachidate
   ATP [cytosol] + CoA [cytosol] + eicosanoate [extracellular] => AMP [cytosol] + eicosanoyl-CoA [cytosol] + PPi [cytosol]
   Evidence: PMID 10518211, 20086080, 12856180, 26635907
   Rhea 46209, 46208; MetaNetX MNXR95919 Closed in the default model.

1544. Fatty Acid Intracellular Transport
   eicosanoyl-CoA [cytosol] <=> eicosanoyl-CoA [peroxisome]
   MetaNetX MNXR95914

1545. MAR00266
   elaidate [extracellular] => elaidate [cytosol]
   Genes: SLC27A6 or FABP3 or SLC27A1 or CD36 or SLC27A3 or FABP2 or FABP1 or FABP7 or FABP5 or SLC27A4 or FABP6 or FABP4 or FABP12 or FABP9
   Evidence: PMID 12856180, 12883891, 11023036, 1554704, 18021224, 4553030, 793184, 8725559, 8781017, 12739169
   MetaNetX MNXR97915 Closed in the default model.

1546. MAR00269
   ATP [cytosol] + elaidate [cytosol] + H2O [cytosol] => ADP [cytosol] + elaidate [extracellular] + H+ [cytosol] + Pi [cytosol]
   Genes: ABCA1
   Evidence: PMID 16858612
   MetaNetX MNXR105491

1547. MAR00360
   EPA [extracellular] => EPA [cytosol]
   Genes: SLC27A6 or FABP3 or SLC27A1 or CD36 or SLC27A3 or FABP2 or FABP1 or FABP7 or FABP5 or SLC27A4 or FABP6 or FABP4 or FABP12 or FABP9

1548. MAR00363
   ATP [cytosol] + EPA [cytosol] + H2O [cytosol] => ADP [cytosol] + EPA [extracellular] + H+ [cytosol] + Pi [cytosol]
   Genes: ABCA1 Closed in the default model.

1549. MAR02575
   EPA [cytosol] <=> EPA [peroxisome]

1550. MAR02564
   EPA [cytosol] <=> EPA [nucleus]

1551. MAR02585, EC 1.14.99.1
   EPA + H+ + NADPH + O2 => (18R)-HEPE + H2O + NADP+  (cytosol)
   Genes: PTGS2 or PTGS1

1552. Transport (ATP-Dependent) into Extracellular Space, EC 3.6.3.44
   (18R)-HEPE [cytosol] + ATP [cytosol] + H2O [cytosol] => ADP [cytosol] + H+ [cytosol] + Pi [cytosol] + (18R)-HEPE [extracellular]
   Genes: ABCC1 or ABCC4
   Evidence: PMID 18353444, 23945567

1553. MAR02569
   EPA [cytosol] <=> EPA [endoplasmic reticulum]

1554. MAR00308
   henicosanoic acid [extracellular] => henicosanoic acid [cytosol]
   Genes: SLC27A6 or FABP3 or SLC27A1 or CD36 or SLC27A3 or FABP2 or FABP1 or FABP7 or FABP5 or SLC27A4 or FABP6 or FABP4 or FABP12 or FABP9

1555. MAR00311
   ATP [cytosol] + H2O [cytosol] + henicosanoic acid [cytosol] => ADP [cytosol] + H+ [cytosol] + henicosanoic acid [extracellular] + Pi [cytosol]
   Genes: ABCA1 Closed in the default model.

1556. MAR00187
   lauric acid [extracellular] => lauric acid [cytosol]
   Genes: SLC27A6 or FABP3 or SLC27A1 or CD36 or SLC27A3 or FABP2 or FABP1 or FABP7 or FABP5 or SLC27A4 or FABP6 or FABP4 or FABP12 or FABP9
   Evidence: PMID 12856180, 12883891, 11023036, 1554704, 18021224, 4553030, 793184, 8725559, 8781017, 12739169
   MetaNetX MNXR97211 Closed in the default model.

1557. MAR00190
   ATP [cytosol] + H2O [cytosol] + lauric acid [cytosol] => ADP [cytosol] + H+ [cytosol] + lauric acid [extracellular] + Pi [cytosol]
   Genes: CA12 or CA2 or CA9 or CA14 or CA6 or CA1 or NAE1 or CA3 or ABCA1 or AP1G1 or CA4 or CA7 or CA5B or CA5A or CA8 or CA13
   Evidence: PMID 16858612
   MetaNetX MNXR105499

1558. MAR00330
   lignocerate [extracellular] => lignocerate [cytosol]
   Genes: SLC27A6 or FABP3 or SLC27A1 or CD36 or SLC27A3 or FABP2 or FABP1 or FABP7 or FABP5 or SLC27A4 or FABP6 or FABP4 or FABP12 or FABP9
   Evidence: PMID 12856180, 12883891, 11023036, 1554704, 18021224, 4553030, 793184, 8725559, 8781017, 12739169
   MetaNetX MNXR101065 Closed in the default model.

Subsystem: Transport reactions